SGB_021 (petemeng/metagenomics-best-practices): glycolysis IV (plant cytosol)
Organism: an organism or community that the file does not name
37 reactions and 10 genes.

1. 2-phospho-D-glycerate hydro-lyase (phosphoenolpyruvate-forming) (rxn00459_c0), EC 4.2.1.11
   2-Phospho-D-glycerate <=> H2O + Phosphoenolpyruvate  (cytosol)
   Genes: SGB_021__k141_34508_3

2. ATP:pyruvate 2-O-phosphotransferase (rxn00148_c0), EC 2.7.1.40
   H+ + ADP + Phosphoenolpyruvate => Pyruvate + ATP  (cytosol)
   Genes: SGB_021__k141_25179_10

3. GTP:pyruvate 2-O-phosphotransferase (rxn00304_c0), EC 2.7.1.40
   H+ + Phosphoenolpyruvate + GDP => Pyruvate + GTP  (cytosol)
   Genes: SGB_021__k141_25179_10

4. CTP:pyruvate 2-O-phosphotransferase (rxn00411_c0), EC 2.7.1.40
   H+ + Phosphoenolpyruvate + CDP => Pyruvate + CTP  (cytosol)
   Genes: SGB_021__k141_25179_10

5. CTP:D-fructose-6-phosphate 1-phosphotransferase (rxn00554_c0), EC 2.7.1.11
   CTP + D-fructose-6-phosphate => H+ + CDP + D-fructose-1,6-bisphosphate  (cytosol)

6. D-fructose-1,6-bisphosphate D-glyceraldehyde-3-phosphate-lyase (glycerone-phosphate-forming) (rxn00786_c0), EC 4.1.2.13
   D-fructose-1,6-bisphosphate <=> Glycerone-phosphate + Glyceraldehyde3-phosphate  (cytosol)
   Genes: SGB_021__k141_11252_5 or SGB_021__k141_18488_11

7. D-glyceraldehyde-3-phosphate aldose-ketose-isomerase (rxn00747_c0), EC 5.3.1.1
   Glyceraldehyde3-phosphate <=> Glycerone-phosphate  (cytosol)
   Genes: SGB_021__k141_26572_1

8. Sedoheptulose 1,7-bisphosphate D-glyceraldehyde-3-phosphate-lyase (rxn01334_c0), EC 4.1.2.13
   Sedoheptulose 1,7-bisphosphate <=> Glycerone-phosphate + D-Erythrose4-phosphate  (cytosol)
   Genes: SGB_021__k141_11252_5 or SGB_021__k141_18488_11

9. D-Fructose 1-phosphate D-glyceraldehyde-3-phosphate-lyase (rxn01870_c0), EC 4.1.2.13
   D-fructose-1-phosphate <=> Glycerone-phosphate + D-Glyceraldehyde  (cytosol)
   Genes: SGB_021__k141_11252_5 or SGB_021__k141_18488_11

10. beta-D-fructose-1,6-bisphosphate D-glyceraldehyde-3-phosphate-lyase (glycerone-phosphate-forming) (rxn15116_c0), EC 4.1.2.13
   1,6-di-O-phosphonato-beta-D-fructofuranose <=> Glycerone-phosphate + Glyceraldehyde3-phosphate  (cytosol)
   Genes: SGB_021__k141_11252_5 or SGB_021__k141_18488_11

11. D-glyceraldehyde 3-phosphate:NADP+ oxidoreductase (rxn00779_c0), EC 1.2.1.9
   H2O + NADP + Glyceraldehyde3-phosphate => 2 H+ + NADPH + 3-Phosphoglycerate  (cytosol)

12. ATP:3-phospho-D-glycerate 1-phosphotransferase (rxn01100_c0), EC 2.7.2.3
   ATP + 3-Phosphoglycerate <=> ADP + 1,3-Bisphospho-D-glycerate  (cytosol)
   Genes: SGB_021__k141_31727_28

13. D-Glyceraldehyde-3-phosphate:NAD+ oxidoreductase(phosphorylating) (rxn00781_c0), EC 1.2.1.12
   Phosphate + NAD + Glyceraldehyde3-phosphate <=> H+ + NADH + 1,3-Bisphospho-D-glycerate  (cytosol)
   Genes: SGB_021__k141_33695_6

14. 2-Phospho-D-glycerate 2,3-phosphomutase (rxn01106_c0), EC 5.4.2.12
   2-Phospho-D-glycerate <=> 3-Phosphoglycerate  (cytosol)
   Genes: SGB_021__k141_27389_5 or SGB_021__k141_37908_4

15. CTP:Sedoheptulose 7-phosphate 1-phosphotransferase (rxn01346_c0), EC 2.7.1.11
   CTP + Sedoheptulose7-phosphate => H+ + CDP + Sedoheptulose 1,7-bisphosphate  (cytosol)

16. CTP:D-Tagatose 6-phosphate 1-phosphotransferase (rxn02315_c0), EC 2.7.1.11
   CTP + D-Tagatose 6-phosphate => H+ + CDP + D-Tagatose 1,6-biphosphate  (cytosol)

17. CTP:D-fructose-6-phosphate 1-phosphotransferase (rxn15063_c0), EC 2.7.1.11
   CTP + 6-O-phosphonato-beta-D-fructofuranose => H+ + CDP + 1,6-di-O-phosphonato-beta-D-fructofuranose  (cytosol)

18. UTP:pyruvate 2-O-phosphotransferase (rxn00460_c0), EC 2.7.1.40
   H+ + UDP + Phosphoenolpyruvate => Pyruvate + UTP  (cytosol)
   Genes: SGB_021__k141_25179_10

19. UTP:D-fructose-6-phosphate 1-phosphotransferase (rxn00556_c0), EC 2.7.1.11
   UTP + D-fructose-6-phosphate => H+ + UDP + D-fructose-1,6-bisphosphate  (cytosol)

20. UTP:Sedoheptulose 7-phosphate 1-phosphotransferase (rxn01347_c0), EC 2.7.1.11
   UTP + Sedoheptulose7-phosphate => H+ + UDP + Sedoheptulose 1,7-bisphosphate  (cytosol)

21. UTP:D-Tagatose 6-phosphate 1-phosphotransferase (rxn02316_c0), EC 2.7.1.11
   UTP + D-Tagatose 6-phosphate => H+ + UDP + D-Tagatose 1,6-biphosphate  (cytosol)

22. UTP:D-fructose-6-phosphate 1-phosphotransferase (rxn15065_c0), EC 2.7.1.11
   UTP + 6-O-phosphonato-beta-D-fructofuranose => H+ + UDP + 1,6-di-O-phosphonato-beta-D-fructofuranose  (cytosol)

23. ITP:pyruvate 2-O-phosphotransferase (rxn00517_c0), EC 2.7.1.40
   H+ + Phosphoenolpyruvate + IDP => Pyruvate + ITP  (cytosol)
   Genes: SGB_021__k141_25179_10

24. ITP:D-fructose-6-phosphate 1-phosphotransferase (rxn00557_c0), EC 2.7.1.11
   ITP + D-fructose-6-phosphate => H+ + IDP + D-fructose-1,6-bisphosphate  (cytosol)

25. ITP:Sedoheptulose 7-phosphate 1-phosphotransferase (rxn01348_c0), EC 2.7.1.11
   ITP + Sedoheptulose7-phosphate => H+ + IDP + Sedoheptulose 1,7-bisphosphate  (cytosol)

26. ITP:D-Tagatose 6-phosphate 1-phosphotransferase (rxn02317_c0), EC 2.7.1.11
   ITP + D-Tagatose 6-phosphate => H+ + IDP + D-Tagatose 1,6-biphosphate  (cytosol)

27. ITP:D-fructose-6-phosphate 1-phosphotransferase (rxn15066_c0), EC 2.7.1.11
   ITP + 6-O-phosphonato-beta-D-fructofuranose => H+ + IDP + 1,6-di-O-phosphonato-beta-D-fructofuranose  (cytosol)

28. dATP:pyruvate 2-O-phosphotransferase (rxn00840_c0), EC 2.7.1.40
   H+ + Phosphoenolpyruvate + dADP => Pyruvate + dATP  (cytosol)
   Genes: SGB_021__k141_25179_10

29. dGTP:pyruvate 2-O-phosphotransferase (rxn01354_c0), EC 2.7.1.40
   H+ + Phosphoenolpyruvate + dGDP => Pyruvate + dGTP  (cytosol)
   Genes: SGB_021__k141_25179_10

30. NTP:pyruvate O2-phosphotransferase (rxn01667_c0), EC 2.7.1.40
   H+ + Phosphoenolpyruvate + NDP => Pyruvate + NTP  (cytosol)
   Genes: SGB_021__k141_25179_10

31. ATP:D-fructose-6-phosphate 1-phosphotransferase (rxn00545_c0), EC 2.7.1.11
   ATP + D-fructose-6-phosphate => H+ + ADP + D-fructose-1,6-bisphosphate  (cytosol)

32. diphosphate:D-fructose-6-phosphate 1-phosphotransferase (rxn00551_c0), EC 2.7.1.90
   PPi + D-fructose-6-phosphate => Phosphate + H+ + D-fructose-1,6-bisphosphate  (cytosol)
   Genes: SGB_021__k141_20108_38

33. ATP:Sedoheptulose 7-phosphate 1-phosphotransferase (rxn01343_c0), EC 2.7.1.11
   ATP + Sedoheptulose7-phosphate => H+ + ADP + Sedoheptulose 1,7-bisphosphate  (cytosol)

34. ATP:D-tagatose-6-phosphate 1-phosphotransferase (rxn02314_c0), EC 2.7.1.11
   ATP + D-Tagatose 6-phosphate => H+ + ADP + D-Tagatose 1,6-biphosphate  (cytosol)

35. 3-Phospho-D-erythronate hydro-lyase (rxn02936_c0), EC 4.2.1.11
   3-Phospho-D-erythronate <=> H2O + Phosphoenol-4-deoxy-3-tetrulosonate  (cytosol)
   Genes: SGB_021__k141_34508_3

36. diphosphate:beta-D-fructose-6-phosphate 1-phosphotransferase (rxn15298_c0), EC 2.7.1.90
   PPi + 6-O-phosphonato-beta-D-fructofuranose => Phosphate + H+ + 1,6-di-O-phosphonato-beta-D-fructofuranose  (cytosol)
   Genes: SGB_021__k141_20108_38

37. ATP:D-fructose-6-phosphate 1-phosphotransferase (rxn15493_c0), EC 2.7.1.11
   ATP + 6-O-phosphonato-beta-D-fructofuranose => H+ + ADP + 1,6-di-O-phosphonato-beta-D-fructofuranose  (cytosol)